A KEGG organism pathway
Organism: Pseudomonas poae (Prokaryotes > Bacteria > other Gammaproteobacteria > Pseudomonas)
Derived from the reference map by orthology, which does not show that the pathway is active here.

[Reaction sequence 1]
1. Pyruvate => (S)-2-Acetolactate. (S)-2-Acetolactate + CO2 <=> 2 Pyruvate (R00226, EC 2.2.1.6). Catalysed by acetolactate synthase I/II/III large subunit: H045_07745, H045_16670; acetolactate synthase I/III small subunit: ilvH (H045_16665).
2. (S)-2-Acetolactate <=> 3-Hydroxy-3-methyl-2-oxobutanoic acid (R05071, EC 1.1.1.86). Catalysed by ketol-acid reductoisomerase: H045_16660.
3. 3-Hydroxy-3-methyl-2-oxobutanoic acid => (R)-2,3-Dihydroxy-3-methylbutanoate. (R)-2,3-Dihydroxy-3-methylbutanoate + NADP+ <=> 3-Hydroxy-3-methyl-2-oxobutanoic acid + NADPH + H+ (R04440, EC 1.1.1.86). Catalysed by ketol-acid reductoisomerase: H045_16660.
* Alternative to steps 2-3: (S)-2-Acetolactate => (R)-2,3-Dihydroxy-3-methylbutanoate. (R)-2,3-Dihydroxy-3-methylbutanoate + NADP+ <=> (S)-2-Acetolactate + NADPH + H+ (R04439, EC 1.1.1.86). Catalysed by ketol-acid reductoisomerase: H045_16660.
4. (R)-2,3-Dihydroxy-3-methylbutanoate => 3-Methyl-2-oxobutanoic acid. (R)-2,3-Dihydroxy-3-methylbutanoate <=> 3-Methyl-2-oxobutanoic acid + H2O (R04441, EC 4.2.1.9). Catalysed by dihydroxy-acid dehydratase: H045_19400.
5. 3-Methyl-2-oxobutanoic acid <=> L-Valine. L-Valine + 2-Oxoglutarate <=> 3-Methyl-2-oxobutanoic acid + L-Glutamate (R01214, EC 2.6.1.42). Catalysed by branched-chain amino acid aminotransferase: H045_11895.
6. New starting compound: 2-Oxobutanoate => (S)-2-Aceto-2-hydroxybutanoate. Pyruvate + 2-Oxobutanoate <=> (S)-2-Aceto-2-hydroxybutanoate + CO2 (R08648, EC 2.2.1.6). Catalysed by acetolactate synthase I/II/III large subunit: H045_07745, H045_16670; acetolactate synthase I/III small subunit: ilvH.
7. (S)-2-Aceto-2-hydroxybutanoate <=> (R)-3-Hydroxy-3-methyl-2-oxopentanoate (R05069, EC 1.1.1.86). Catalysed by ketol-acid reductoisomerase: H045_16660.
8. (R)-3-Hydroxy-3-methyl-2-oxopentanoate => (R)-2,3-Dihydroxy-3-methylpentanoate. (R)-2,3-Dihydroxy-3-methylpentanoate + NADP+ <=> (R)-3-Hydroxy-3-methyl-2-oxopentanoate + NADPH + H+ (R05068, EC 1.1.1.86). Catalysed by ketol-acid reductoisomerase: H045_16660.
9. (R)-2,3-Dihydroxy-3-methylpentanoate => (S)-3-Methyl-2-oxopentanoic acid. (R)-2,3-Dihydroxy-3-methylpentanoate <=> (S)-3-Methyl-2-oxopentanoic acid + H2O (R05070, EC 4.2.1.9). Catalysed by dihydroxy-acid dehydratase: H045_19400.
10. (S)-3-Methyl-2-oxopentanoic acid <=> L-Isoleucine. L-Isoleucine + 2-Oxoglutarate <=> (S)-3-Methyl-2-oxopentanoic acid + L-Glutamate (R02199, EC 2.6.1.42). Catalysed by branched-chain amino acid aminotransferase: H045_11895.

[Reaction sequence 2]
1. L-Aspartate => 4-Phospho-L-aspartate. ATP + L-Aspartate <=> ADP + 4-Phospho-L-aspartate (R00480, EC 2.7.2.4). Catalysed by aspartate kinase: H045_14780.
2. 4-Phospho-L-aspartate => L-Aspartate 4-semialdehyde. L-Aspartate 4-semialdehyde + Orthophosphate + NADP+ <=> 4-Phospho-L-aspartate + NADPH + H+ (R02291, EC 1.2.1.11). Catalysed by aspartate-semialdehyde dehydrogenase: H045_12195.
3. L-Aspartate 4-semialdehyde => (2S,4S)-4-Hydroxy-2,3,4,5-tetrahydrodipicolinate. L-Aspartate 4-semialdehyde + Pyruvate <=> (2S,4S)-4-Hydroxy-2,3,4,5-tetrahydrodipicolinate + H2O (R10147, EC 4.3.3.7). Catalysed by 4-hydroxy-tetrahydrodipicolinate synthase: H045_03980.
4. (2S,4S)-4-Hydroxy-2,3,4,5-tetrahydrodipicolinate => 2,3,4,5-Tetrahydrodipicolinate. 2,3,4,5-Tetrahydrodipicolinate + NAD+ + H2O <=> (2S,4S)-4-Hydroxy-2,3,4,5-tetrahydrodipicolinate + NADH + H+ (R04198, EC 1.17.1.8). Catalysed by 4-hydroxy-tetrahydrodipicolinate reductase: H045_16890. Alternatively: 2,3,4,5-Tetrahydrodipicolinate + NADP+ + H2O <=> (2S,4S)-4-Hydroxy-2,3,4,5-tetrahydrodipicolinate + NADPH + H+ (R04199, EC 1.17.1.8). Catalysed by 4-hydroxy-tetrahydrodipicolinate reductase: H045_16890.
5. 2,3,4,5-Tetrahydrodipicolinate => N-Succinyl-2-L-amino-6-oxoheptanedioate. Succinyl-CoA + 2,3,4,5-Tetrahydrodipicolinate + H2O <=> CoA + N-Succinyl-2-L-amino-6-oxoheptanedioate (R04365, EC 2.3.1.117). Catalysed by 2,3,4,5-tetrahydropyridine-2,6-dicarboxylate N-succinyltransferase: H045_03125.
6. N-Succinyl-2-L-amino-6-oxoheptanedioate => N-Succinyl-LL-2,6-diaminoheptanedioate. N-Succinyl-LL-2,6-diaminoheptanedioate + 2-Oxoglutarate <=> N-Succinyl-2-L-amino-6-oxoheptanedioate + L-Glutamate (R04475, EC 2.6.1.17). Catalysed by acetylornithine/N-succinyldiaminopimelate aminotransferase: H045_04530; N-succinyldiaminopimelate aminotransferase: H045_03145.
7. N-Succinyl-LL-2,6-diaminoheptanedioate => LL-2,6-Diaminoheptanedioate. N-Succinyl-LL-2,6-diaminoheptanedioate + H2O <=> Succinate + LL-2,6-Diaminoheptanedioate (R02734, EC 3.5.1.18). Catalysed by succinyl-diaminopimelate desuccinylase: H045_03100.
8. LL-2,6-Diaminoheptanedioate <=> meso-2,6-Diaminoheptanedioate (R02735, EC 5.1.1.7). Catalysed by diaminopimelate epimerase: dapF (H045_02020), dapF (H045_20035).
9. meso-2,6-Diaminoheptanedioate => L-Lysine. meso-2,6-Diaminoheptanedioate <=> L-Lysine + CO2 (R00451, EC 4.1.1.20). Catalysed by diaminopimelate decarboxylase: H045_20030.

[Reaction sequence 3]
1. 5-Phospho-alpha-D-ribose 1-diphosphate => 1-(5-Phospho-D-ribosyl)-ATP. 1-(5-Phospho-D-ribosyl)-ATP + Diphosphate <=> ATP + 5-Phospho-alpha-D-ribose 1-diphosphate (R01071, EC 2.4.2.17). Catalysed by ATP phosphoribosyltransferase: hisG (H045_01245); ATP phosphoribosyltransferase regulatory subunit: hisZ (H045_23465).
2. 1-(5-Phospho-D-ribosyl)-ATP => Phosphoribosyl-AMP. 1-(5-Phospho-D-ribosyl)-ATP + H2O <=> Phosphoribosyl-AMP + Diphosphate (R04035, EC 3.6.1.31). Catalysed by phosphoribosyl-ATP pyrophosphohydrolase: hisE (H045_22775).
3. Phosphoribosyl-AMP => 5-(5-Phospho-D-ribosylaminoformimino)-1-(5-phosphoribosyl)-imidazole-4-carboxamide. Phosphoribosyl-AMP + H2O <=> 5-(5-Phospho-D-ribosylaminoformimino)-1-(5-phosphoribosyl)-imidazole-4-carboxamide (R04037, EC 3.5.4.19). Catalysed by phosphoribosyl-AMP cyclohydrolase: hisI (H045_22780).
4. 5-(5-Phospho-D-ribosylaminoformimino)-1-(5-phosphoribosyl)-imidazole-4-carboxamide <=> N-(5'-Phospho-D-1'-ribulosylformimino)-5-amino-1-(5''-phospho-D-ribosyl)-4-imidazolecarboxamide (R04640, EC 5.3.1.16). Catalysed by phosphoribosylformimino-5-aminoimidazole carboxamide ribotide isomerase: H045_22525.
5. N-(5'-Phospho-D-1'-ribulosylformimino)-5-amino-1-(5''-phospho-D-ribosyl)-4-imidazolecarboxamide => D-erythro-1-(Imidazol-4-yl)glycerol 3-phosphate. N-(5'-Phospho-D-1'-ribulosylformimino)-5-amino-1-(5''-phospho-D-ribosyl)-4-imidazolecarboxamide + L-Glutamine <=> D-erythro-1-(Imidazol-4-yl)glycerol 3-phosphate + 1-(5'-Phosphoribosyl)-5-amino-4-imidazolecarboxamide + L-Glutamate (R04558, EC 4.3.2.10). Catalysed by imidazole glycerol-phosphate synthase subunit HisF: H045_22530; imidazole glycerol-phosphate synthase subunit HisH: hisH (H045_22515).
6. D-erythro-1-(Imidazol-4-yl)glycerol 3-phosphate => 3-(Imidazol-4-yl)-2-oxopropyl phosphate. D-erythro-1-(Imidazol-4-yl)glycerol 3-phosphate <=> 3-(Imidazol-4-yl)-2-oxopropyl phosphate + H2O (R03457, EC 4.2.1.19). Catalysed by imidazoleglycerol-phosphate dehydratase: hisB (H045_22510).
7. 3-(Imidazol-4-yl)-2-oxopropyl phosphate => L-Histidinol phosphate. L-Histidinol phosphate + 2-Oxoglutarate <=> 3-(Imidazol-4-yl)-2-oxopropyl phosphate + L-Glutamate (R03243, EC 2.6.1.9). Catalysed by histidinol-phosphate aminotransferase: H045_01255, H045_04635, H045_16355.
8. L-Histidinol phosphate => L-Histidinol. L-Histidinol phosphate + H2O <=> L-Histidinol + Orthophosphate (R03013, EC 3.1.3.15). Catalysed by histidinol-phosphatase: H045_05825, H045_19495.
9. L-Histidinol => L-Histidinal. L-Histidinol + NAD+ <=> L-Histidinal + NADH + H+ (R03012, EC 1.1.1.23). Catalysed by histidinol dehydrogenase: hisD (H045_01250).
10. L-Histidinal => L-Histidine. L-Histidinal + H2O + NAD+ <=> L-Histidine + NADH + H+ (R01163, EC 1.1.1.23). Catalysed by histidinol dehydrogenase: hisD.

[Reaction sequence 4]
1. Phosphoenolpyruvate + D-Erythrose 4-phosphate => 2-Dehydro-3-deoxy-D-arabino-heptonate 7-phosphate. Phosphoenolpyruvate + D-Erythrose 4-phosphate + H2O <=> 2-Dehydro-3-deoxy-D-arabino-heptonate 7-phosphate + Orthophosphate (R01826, EC 2.5.1.54). Catalysed by 3-deoxy-7-phosphoheptulonate synthase: H045_04925, H045_04990, H045_06410.
2. 2-Dehydro-3-deoxy-D-arabino-heptonate 7-phosphate => 3-Dehydroquinate. 2-Dehydro-3-deoxy-D-arabino-heptonate 7-phosphate <=> 3-Dehydroquinate + Orthophosphate (R03083, EC 4.2.3.4). Catalysed by 3-dehydroquinate synthase: aroB (H045_22940).
3. 3-Dehydroquinate => 3-Dehydroshikimate. 3-Dehydroquinate <=> 3-Dehydroshikimate + H2O (R03084, EC 4.2.1.10). Catalysed by 3-dehydroquinate dehydratase II: H045_17235, H045_23880.
4. 3-Dehydroshikimate => Shikimate. Shikimate + NADP+ <=> 3-Dehydroshikimate + NADPH + H+ (R02413, EC 1.1.1.25). Catalysed by shikimate dehydrogenase: H045_06180, aroE (H045_21235).
5. Shikimate => Shikimate 3-phosphate. ATP + Shikimate <=> ADP + Shikimate 3-phosphate (R02412, EC 2.7.1.71). Catalysed by shikimate kinase: aroK (H045_22935).
6. Shikimate 3-phosphate => 5-O-(1-Carboxyvinyl)-3-phosphoshikimate. Phosphoenolpyruvate + Shikimate 3-phosphate <=> Orthophosphate + 5-O-(1-Carboxyvinyl)-3-phosphoshikimate (R03460, EC 2.5.1.19). Catalysed by 3-phosphoshikimate 1-carboxyvinyltransferase: H045_09960; cyclohexadieny/prephenate dehydrogenase / 3-phosphoshikimate 1-carboxyvinyltransferase: H045_04640.
7. 5-O-(1-Carboxyvinyl)-3-phosphoshikimate => Chorismate. 5-O-(1-Carboxyvinyl)-3-phosphoshikimate <=> Chorismate + Orthophosphate (R01714, EC 4.2.3.5). Catalysed by chorismate synthase: H045_12680.

[Reaction sequence 5]
1. Chorismate => Anthranilate. Chorismate + Ammonia <=> Anthranilate + Pyruvate + H2O (R00985, EC 4.1.3.27). Catalysed by anthranilate synthase component I: H045_18190; anthranilate synthase component II: H045_18175. Alternatively: Chorismate + L-Glutamine <=> Anthranilate + Pyruvate + L-Glutamate (R00986, EC 4.1.3.27). Catalysed by anthranilate synthase component I: H045_18190; anthranilate synthase component II: H045_18175.
2. Anthranilate => N-(5-Phospho-D-ribosyl)anthranilate. N-(5-Phospho-D-ribosyl)anthranilate + Diphosphate <=> Anthranilate + 5-Phospho-alpha-D-ribose 1-diphosphate (R01073, EC 2.4.2.18). Catalysed by anthranilate phosphoribosyltransferase: trpD (H045_18170).
3. N-(5-Phospho-D-ribosyl)anthranilate <=> 1-(2-Carboxyphenylamino)-1-deoxy-D-ribulose 5-phosphate (R03509, EC 5.3.1.24). Catalysed by phosphoribosylanthranilate isomerase: H045_12175.
4. 1-(2-Carboxyphenylamino)-1-deoxy-D-ribulose 5-phosphate => Indoleglycerol phosphate. 1-(2-Carboxyphenylamino)-1-deoxy-D-ribulose 5-phosphate <=> Indoleglycerol phosphate + CO2 + H2O (R03508, EC 4.1.1.48). Catalysed by indole-3-glycerol phosphate synthase: trpC (H045_18165).
5. Indoleglycerol phosphate => L-Tryptophan. L-Serine + Indoleglycerol phosphate <=> L-Tryptophan + D-Glyceraldehyde 3-phosphate + H2O (R02722, EC 4.2.1.20). Catalysed by tryptophan synthase alpha chain: trpA (H045_21290); tryptophan synthase beta chain: H045_21295.

[Reaction sequence 6]
1. L-Glutamate => N-Acetyl-L-glutamate. Acetyl-CoA + L-Glutamate <=> CoA + N-Acetyl-L-glutamate (R00259, EC 2.3.1.1). Catalysed by glutamate N-acetyltransferase / amino-acid N-acetyltransferase: argJ (H045_15540); amino-acid N-acetyltransferase: H045_19690.
2. N-Acetyl-L-glutamate => N-Acetyl-L-glutamate 5-phosphate. ATP + N-Acetyl-L-glutamate <=> ADP + N-Acetyl-L-glutamate 5-phosphate (R02649, EC 2.7.2.8). Catalysed by acetylglutamate kinase: H045_20240.
3. N-Acetyl-L-glutamate 5-phosphate => N-Acetyl-L-glutamate 5-semialdehyde. N-Acetyl-L-glutamate 5-semialdehyde + Orthophosphate + NADP+ <=> N-Acetyl-L-glutamate 5-phosphate + NADPH + H+ (R03443, EC 1.2.1.38). Catalysed by N-acetyl-gamma-glutamyl-phosphate reductase: argC (H045_18120).
4. N-Acetyl-L-glutamate 5-semialdehyde => N-Acetylornithine. N-Acetylornithine + 2-Oxoglutarate <=> N-Acetyl-L-glutamate 5-semialdehyde + L-Glutamate (R02283, EC 2.6.1.11). Catalysed by acetylornithine/N-succinyldiaminopimelate aminotransferase: H045_04530.
5. N-Acetylornithine => L-Ornithine. N-Acetylornithine + H2O <=> Acetate + L-Ornithine (R00669, EC 3.5.1.16). Catalysed by acetylornithine deacetylase: H045_13815, H045_19695. Alternatively: N-Acetylornithine + L-Glutamate <=> L-Ornithine + N-Acetyl-L-glutamate (R02282, EC 2.3.1.35). Catalysed by glutamate N-acetyltransferase / amino-acid N-acetyltransferase: argJ.

[Reaction sequence 7]
1. Glycerone phosphate <=> D-Glyceraldehyde 3-phosphate. D-Glyceraldehyde 3-phosphate <=> Glycerone phosphate (R01015, EC 5.3.1.1). Catalysed by triosephosphate isomerase (TIM): tpiA (H045_16840).
2. D-Glyceraldehyde 3-phosphate <=> 3-Phospho-D-glyceroyl phosphate. D-Glyceraldehyde 3-phosphate + Orthophosphate + NAD+ <=> 3-Phospho-D-glyceroyl phosphate + NADH + H+ (R01061, EC 1.2.1.12). Catalysed by glyceraldehyde 3-phosphate dehydrogenase (phosphorylating): H045_04345, H045_15690.
3. 3-Phospho-D-glyceroyl phosphate <=> 3-Phospho-D-glycerate. ATP + 3-Phospho-D-glycerate <=> ADP + 3-Phospho-D-glyceroyl phosphate (R01512, EC 2.7.2.3). Catalysed by phosphoglycerate kinase: pgk (H045_18845).
4. 3-Phospho-D-glycerate <=> 2-Phospho-D-glycerate. 2-Phospho-D-glycerate <=> 3-Phospho-D-glycerate (R01518, EC 5.4.2.11, 5.4.2.12). Catalysed by 2,3-bisphosphoglycerate-independent phosphoglycerate mutase: H045_22560; 2,3-bisphosphoglycerate-dependent phosphoglycerate mutase: H045_18970.
5. 2-Phospho-D-glycerate <=> Phosphoenolpyruvate. 2-Phospho-D-glycerate <=> Phosphoenolpyruvate + H2O (R00658, EC 4.2.1.11). Catalysed by enolase 1/2/3: eno (H045_03260).
6. Phosphoenolpyruvate => Pyruvate. ATP + Pyruvate <=> ADP + Phosphoenolpyruvate (R00200, EC 2.7.1.40). Catalysed by pyruvate kinase: H045_15620.

[Reaction sequence 8]
1. L-Aspartate => 4-Phospho-L-aspartate. Reaction R00480 (H045_14780), as in step 1 of reaction sequence 2.
2. 4-Phospho-L-aspartate => L-Aspartate 4-semialdehyde. Reaction R02291 (H045_12195), as in step 2 of reaction sequence 2.
3. L-Aspartate 4-semialdehyde => L-Homoserine. L-Homoserine + NAD+ <=> L-Aspartate 4-semialdehyde + NADH + H+ (R01773, EC 1.1.1.3). Catalysed by homoserine dehydrogenase: H045_15860. Alternatively: L-Homoserine + NADP+ <=> L-Aspartate 4-semialdehyde + NADPH + H+ (R01775, EC 1.1.1.3). Catalysed by homoserine dehydrogenase: H045_15860.
4. L-Homoserine => O-Phospho-L-homoserine. ATP + L-Homoserine <=> ADP + O-Phospho-L-homoserine (R01771, EC 2.7.1.39). Catalysed by homoserine kinase type II: H045_21460.
5. O-Phospho-L-homoserine => L-Threonine. O-Phospho-L-homoserine + H2O <=> L-Threonine + Orthophosphate (R01466, EC 4.2.3.1). Catalysed by threonine synthase: H045_15855.

[Reaction sequence 9]
1. D-Fructose 6-phosphate + D-Glyceraldehyde 3-phosphate <=> D-Erythrose 4-phosphate + D-Xylulose 5-phosphate (R01067, EC 2.2.1.1). Catalysed by transketolase: H045_10865, H045_18855.
2. D-Erythrose 4-phosphate + D-Fructose 6-phosphate <=> Sedoheptulose 7-phosphate + D-Glyceraldehyde 3-phosphate. Sedoheptulose 7-phosphate + D-Glyceraldehyde 3-phosphate <=> D-Erythrose 4-phosphate + D-Fructose 6-phosphate (R08575, EC 2.2.1.2). Catalysed by transaldolase: H045_04425.
3. Sedoheptulose 7-phosphate + D-Glyceraldehyde 3-phosphate <=> D-Ribose 5-phosphate + D-Xylulose 5-phosphate (R01641, EC 2.2.1.1). Catalysed by transketolase: H045_10865, H045_18855.
4. D-Xylulose 5-phosphate <=> D-Ribulose 5-phosphate. D-Ribulose 5-phosphate <=> D-Xylulose 5-phosphate (R01529, EC 5.1.3.1). Catalysed by ribulose-phosphate 3-epimerase: H045_18200.
5. D-Ribulose 5-phosphate <=> D-Ribose 5-phosphate. D-Ribose 5-phosphate <=> D-Ribulose 5-phosphate (R01056, EC 5.3.1.6). Catalysed by ribose 5-phosphate isomerase A: H045_19510.

[Reaction sequence 10]
1. 3-Phospho-D-glycerate <=> 3-Phosphonooxypyruvate. 3-Phospho-D-glycerate + NAD+ <=> 3-Phosphonooxypyruvate + NADH + H+ (R01513, EC 1.1.1.95). Catalysed by D-3-phosphoglycerate dehydrogenase / 2-oxoglutarate reductase: H045_19540.
2. 3-Phosphonooxypyruvate <=> O-Phospho-L-serine. O-Phospho-L-serine + 2-Oxoglutarate <=> 3-Phosphonooxypyruvate + L-Glutamate (R04173, EC 2.6.1.52). Catalysed by phosphoserine aminotransferase: H045_04625.
3. O-Phospho-L-serine => L-Serine. O-Phospho-L-serine + H2O <=> L-Serine + Orthophosphate (R00582, EC 3.1.3.3). Catalysed by phosphoserine phosphatase: H045_23370.

[Reaction sequence 11]
1. Chorismate <=> Prephenate (R01715, EC 5.4.99.5). Catalysed by chorismate mutase: H045_22600; chorismate mutase / prephenate dehydratase: H045_04630.
2. Prephenate => Phenylpyruvate. Prephenate <=> Phenylpyruvate + H2O + CO2 (R01373, EC 4.2.1.51, 4.2.1.91). Catalysed by cyclohexadienyl dehydratase: H045_04115; chorismate mutase / prephenate dehydratase: H045_04630.
3. Phenylpyruvate => L-Phenylalanine. L-Phenylalanine + 2-Oxoglutarate <=> Phenylpyruvate + L-Glutamate (R00694, EC 2.6.1.1, 2.6.1.57, 2.6.1.9). Catalysed by aspartate aminotransferase: H045_13230; histidinol-phosphate aminotransferase: H045_01255, H045_04635, H045_16355; aromatic-amino-acid transaminase: H045_12265.

[Reaction sequence 12]
1. Chorismate => Prephenate. Reaction R01715 (H045_22600, H045_04630), as in step 1 of reaction sequence 11.
2. Prephenate => L-Arogenate. Oxaloacetate + L-Arogenate <=> L-Aspartate + Prephenate (R01731, EC 2.6.1.57). Catalysed by aromatic-amino-acid transaminase: H045_12265.
3. L-Arogenate => L-Tyrosine. L-Arogenate + NAD+ <=> L-Tyrosine + CO2 + NADH + H+ (R00732, EC 1.3.1.43). Catalysed by cyclohexadieny/prephenate dehydrogenase / 3-phosphoshikimate 1-carboxyvinyltransferase: H045_04640.

[Reaction sequence 13]
1. Oxaloacetate + Acetyl-CoA => Citrate. Citrate + CoA <=> Acetyl-CoA + H2O + Oxaloacetate (R00351, EC 2.3.3.1, 2.3.3.5). Catalysed by citrate synthase: gltA (H045_05290); 2-methylcitrate synthase: H045_14050.
2. Citrate => Isocitrate. Citrate <=> cis-Aconitate + H2O (R01325, EC 4.2.1.3). Catalysed by aconitate hydratase 2 / 2-methylisocitrate dehydratase: H045_09545; aconitate hydratase A / 2-methylisocitrate dehydratase: acnA (H045_04225). Then: Isocitrate <=> cis-Aconitate + H2O (R01900, EC 4.2.1.3). Catalysed by aconitate hydratase 2 / 2-methylisocitrate dehydratase: H045_09545; aconitate hydratase A / 2-methylisocitrate dehydratase: acnA. Alternatively: Citrate <=> Isocitrate (R01324, EC 4.2.1.3). Catalysed by aconitate hydratase 2 / 2-methylisocitrate dehydratase: H045_09545; aconitate hydratase A / 2-methylisocitrate dehydratase: acnA.
3. Isocitrate => 2-Oxoglutarate. Isocitrate + NADP+ <=> Oxalosuccinate + NADPH + H+ (R01899, EC 1.1.1.42). Catalysed by isocitrate dehydrogenase: H045_11230, H045_11235. Then: Oxalosuccinate <=> 2-Oxoglutarate + CO2 (R00268, EC 1.1.1.42). Catalysed by isocitrate dehydrogenase: H045_11230, H045_11235. Alternatively: Isocitrate + NADP+ <=> 2-Oxoglutarate + CO2 + NADPH + H+ (R00267, EC 1.1.1.42). Catalysed by isocitrate dehydrogenase: H045_11230, H045_11235.

[Reaction sequence 14]
1. L-Glutamate => L-Glutamyl 5-phosphate. ATP + L-Glutamate <=> ADP + L-Glutamyl 5-phosphate (R00239, EC 2.7.2.11). Catalysed by glutamate 5-kinase: H045_16520.
2. L-Glutamyl 5-phosphate => L-Glutamate 5-semialdehyde. L-Glutamate 5-semialdehyde + Orthophosphate + NADP+ <=> L-Glutamyl 5-phosphate + NADPH + H+ (R03313, EC 1.2.1.41). Catalysed by glutamate-5-semialdehyde dehydrogenase: proA (H045_17530).
3. L-Glutamate 5-semialdehyde => (S)-1-Pyrroline-5-carboxylate. L-Glutamate 5-semialdehyde <=> (S)-1-Pyrroline-5-carboxylate + H2O (R03314). Non-enzymatic.
4. (S)-1-Pyrroline-5-carboxylate => L-Proline. L-Proline + NADP+ <=> (S)-1-Pyrroline-5-carboxylate + NADPH + H+ (R01251, EC 1.5.1.2). Catalysed by pyrroline-5-carboxylate reductase: H045_19245.

[Reaction sequence 15]
1. Carbamoyl phosphate + L-Ornithine => L-Citrulline. Carbamoyl phosphate + L-Ornithine <=> Orthophosphate + L-Citrulline (R01398, EC 2.1.3.3). Catalysed by ornithine carbamoyltransferase: H045_02625.
2. L-Citrulline + L-Aspartate => N-(L-Arginino)succinate. ATP + L-Citrulline + L-Aspartate <=> AMP + Diphosphate + N-(L-Arginino)succinate (R01954, EC 6.3.4.5). Catalysed by argininosuccinate synthase: H045_02670.
3. N-(L-Arginino)succinate => L-Arginine + Fumarate. N-(L-Arginino)succinate <=> Fumarate + L-Arginine (R01086, EC 4.3.2.1). Catalysed by argininosuccinate lyase: H045_19985.

[Reaction sequence 16]
1. L-Serine => O-Acetyl-L-serine. L-Serine + Acetyl-CoA <=> O-Acetyl-L-serine + CoA (R00586, EC 2.3.1.30). Catalysed by serine O-acetyltransferase: H045_14025, H045_16220, H045_22155.
2. O-Acetyl-L-serine + Hydrogen sulfide => L-Cysteine. O-Acetyl-L-serine + Hydrogen sulfide <=> L-Cysteine + Acetate (R00897, EC 2.5.1.47). Catalysed by cysteine synthase: H045_02025, H045_04215, H045_14020.

[Reaction sequence 17]
1. L-Serine + L-Homocysteine => L-Cystathionine. L-Serine + L-Homocysteine <=> L-Cystathionine + H2O (R01290, EC 4.2.1.22). Catalysed by cystathionine beta-synthase: H045_09415.
2. L-Cystathionine => L-Cysteine. L-Cystathionine + H2O <=> L-Cysteine + Ammonia + 2-Oxobutanoate (R01001, EC 4.4.1.1). Catalysed by cystathionine gamma-lyase: H045_09420.

[Reaction sequence 18 (genes listed for only part of it)]
1. L-Aspartate => 4-Phospho-L-aspartate. Reaction R00480 (H045_14780), as in step 1 of reaction sequence 2.
2. 4-Phospho-L-aspartate => L-Aspartate 4-semialdehyde. Reaction R02291 (H045_12195), as in step 2 of reaction sequence 2.
3. L-Aspartate 4-semialdehyde => L-Homoserine. Reaction R01773 (H045_15860), as in step 3 of reaction sequence 8. Alternatively: Reaction R01775 (H045_15860), as in step 3 of reaction sequence 8.
4. L-Homoserine => O-Succinyl-L-homoserine. Succinyl-CoA + L-Homoserine <=> CoA + O-Succinyl-L-homoserine (R01777, EC 2.3.1.46). Catalysed by homoserine O-acetyltransferase/O-succinyltransferase: metX (H045_02030), metX (H045_19255).
5. O-Succinyl-L-homoserine => L-Cystathionine. Reaction R03260. No gene is listed for this step.
6. From the product of step 3: L-Homoserine => O-Phospho-L-homoserine. Reaction R01771 (H045_21460), as in step 4 of reaction sequence 8.
7. O-Phospho-L-homoserine => L-Cystathionine. Reaction R13363. No gene is listed for this step.
8. L-Cystathionine => L-Homocysteine. L-Cystathionine + H2O <=> L-Homocysteine + Ammonia + Pyruvate (R01286, EC 4.4.1.13). Catalysed by cysteine-S-conjugate beta-lyase: H045_07480.
9. L-Homocysteine => L-Methionine. 5-Methyltetrahydrofolate + L-Homocysteine <=> Tetrahydrofolate + L-Methionine (R00946, EC 2.1.1.13). Catalysed by 5-methyltetrahydrofolate--homocysteine methyltransferase: metH (H045_06975). Alternatively: 5-Methyltetrahydropteroyltri-L-glutamate + L-Homocysteine <=> Tetrahydropteroyltri-L-glutamate + L-Methionine (R04405, EC 2.1.1.14). Catalysed by 5-methyltetrahydropteroyltriglutamate--homocysteine methyltransferase: H045_10615.

[Reaction sequence 19]
1. Chorismate => Prephenate. Reaction R01715 (H045_22600, H045_04630), as in step 1 of reaction sequence 11.
2. Prephenate => 3-(4-Hydroxyphenyl)pyruvate. Prephenate + NAD+ <=> 3-(4-Hydroxyphenyl)pyruvate + CO2 + NADH + H+ (R01728, EC 1.3.1.12). Catalysed by cyclohexadieny/prephenate dehydrogenase / 3-phosphoshikimate 1-carboxyvinyltransferase: H045_04640.
3. 3-(4-Hydroxyphenyl)pyruvate => L-Tyrosine. L-Tyrosine + 2-Oxoglutarate <=> 3-(4-Hydroxyphenyl)pyruvate + L-Glutamate (R00734, EC 2.6.1.1, 2.6.1.57, 2.6.1.9). Catalysed by aspartate aminotransferase: H045_13230; histidinol-phosphate aminotransferase: H045_01255, H045_04635, H045_16355; aromatic-amino-acid transaminase: H045_12265.

[Reaction sequence 20 (genes listed for only part of it)]
1. Pyruvate => (R)-2-Methylmalate. Reaction R07399. No gene is listed for this step.
2. (R)-2-Methylmalate => 2-Methylmaleate. (R)-2-Methylmalate <=> 2-Methylmaleate + H2O (R03896, EC 4.2.1.35). Catalysed by 3-isopropylmalate/(R)-2-methylmalate dehydratase large subunit: H045_12215; 3-isopropylmalate/(R)-2-methylmalate dehydratase small subunit: leuD (H045_12210).
3. 2-Methylmaleate => D-erythro-3-Methylmalate. 2-Methylmaleate + H2O <=> D-erythro-3-Methylmalate (R03898, EC 4.2.1.35). Catalysed by 3-isopropylmalate/(R)-2-methylmalate dehydratase large subunit: H045_12215; 3-isopropylmalate/(R)-2-methylmalate dehydratase small subunit: leuD.
4. D-erythro-3-Methylmalate => 2-Oxobutanoate. 2-Oxobutanoate + CO2 + NADH + H+ <=> D-erythro-3-Methylmalate + NAD+ (R00994, EC 1.1.1.85). Catalysed by 3-isopropylmalate dehydrogenase: H045_12200.

[Further reactions]
* N-Acetyl-L-citrulline => L-Citrulline. N-Acetyl-L-citrulline + H2O <=> Acetate + L-Citrulline (R09107, EC 3.5.1.16). Catalysed by acetylornithine deacetylase: H045_13815, H045_19695.
* L-Threonine => 2-Oxobutanoate. L-Threonine <=> 2-Oxobutanoate + Ammonia (R00996, EC 4.3.1.19). Catalysed by threonine dehydratase: H045_19505.
* L-Methionine => S-Adenosyl-L-methionine. Orthophosphate + Diphosphate + S-Adenosyl-L-methionine <=> ATP + L-Methionine + H2O (R00177, EC 2.5.1.6). Catalysed by S-adenosylmethionine synthetase: H045_18865.
* L-Arginine => L-Ornithine + Urea. L-Arginine + H2O <=> L-Ornithine + Urea (R00551, EC 3.5.3.1). Catalysed by arginase: H045_02015.
* D-Fructose 1,6-bisphosphate <=> D-Glyceraldehyde 3-phosphate. D-Fructose 1,6-bisphosphate <=> Glycerone phosphate + D-Glyceraldehyde 3-phosphate (R01068, EC 4.1.2.13). Catalysed by fructose-bisphosphate aldolase, class II: H045_18830.
* L-Arogenate => L-Phenylalanine. L-Arogenate <=> L-Phenylalanine + H2O + CO2 (R00691, EC 4.2.1.51, 4.2.1.91). Catalysed by cyclohexadienyl dehydratase: H045_04115; chorismate mutase / prephenate dehydratase: H045_04630.
* D-Ribose 5-phosphate => 5-Phospho-alpha-D-ribose 1-diphosphate. ATP + D-Ribose 5-phosphate <=> AMP + 5-Phospho-alpha-D-ribose 1-diphosphate (R01049, EC 2.7.6.1). Catalysed by ribose-phosphate pyrophosphokinase: H045_00490.
* L-Aspartate 4-semialdehyde => L-2,4-Diaminobutanoate. L-Glutamate + L-Aspartate 4-semialdehyde <=> 2-Oxoglutarate + L-2,4-Diaminobutanoate (R06977, EC 2.6.1.76). Catalysed by diaminobutyrate-2-oxoglutarate transaminase: H045_09140, H045_12845.
* Pyruvate => Oxaloacetate. ATP + Pyruvate + HCO3- <=> ADP + Orthophosphate + Oxaloacetate (R00344, EC 6.4.1.1). Catalysed by pyruvate carboxylase subunit A: H045_20715; pyruvate carboxylase subunit B: H045_20710.
* 3-Methyl-2-oxobutanoic acid => alpha-Isopropylmalate. alpha-Isopropylmalate + CoA <=> Acetyl-CoA + 3-Methyl-2-oxobutanoic acid + H2O (R01213, EC 2.3.3.13). Catalysed by 2-isopropylmalate synthase: H045_16120.
* alpha-Isopropylmalate => (2R,3S)-3-Isopropylmalate. (2R,3S)-3-Isopropylmalate <=> alpha-Isopropylmalate (R10170, EC 4.2.1.33). Catalysed by 3-isopropylmalate/(R)-2-methylmalate dehydratase large subunit: H045_12215; 3-isopropylmalate/(R)-2-methylmalate dehydratase small subunit: leuD.
* (2R,3S)-3-Isopropylmalate => 4-Methyl-2-oxopentanoate. (2R,3S)-3-Isopropylmalate + NAD+ <=> 4-Methyl-2-oxopentanoate + CO2 + NADH + H+ (R10052, EC 1.1.1.85). Catalysed by 3-isopropylmalate dehydrogenase: H045_12200.
* L-Aspartate <=> Oxaloacetate. L-Aspartate + 2-Oxoglutarate <=> Oxaloacetate + L-Glutamate (R00355, EC 2.6.1.1). Catalysed by aspartate aminotransferase: H045_13230.
* L-Aspartate => L-Asparagine. ATP + L-Aspartate + L-Glutamine + H2O <=> AMP + Diphosphate + L-Asparagine + L-Glutamate (R00578, EC 6.3.5.4). Catalysed by asparagine synthase (glutamine-hydrolysing): H045_04705, H045_04715, H045_12605.
* L-Glutamate => L-Glutamine. ATP + L-Glutamate + Ammonia <=> ADP + Orthophosphate + L-Glutamine (R00253, EC 6.3.1.2). Catalysed by glutamine synthetase: H045_06320, H045_07910, H045_19635, H045_19640, H045_22605.
* L-Glutamine => L-Glutamate. 2 L-Glutamate + NADP+ <=> L-Glutamine + 2-Oxoglutarate + NADPH + H+ (R00114, EC 1.4.1.13). Catalysed by glutamate synthase (NADPH) large chain: gltB (H045_22950); glutamate synthase (NADPH) small chain: gltD (H045_22955).
* L-Threonine <=> Glycine. L-Threonine <=> Glycine + Acetaldehyde (R00751, EC 4.1.2.48). Catalysed by threonine aldolase: H045_14790, H045_18625.
* Glycine <=> L-Serine. 5,10-Methylenetetrahydrofolate + Glycine + H2O <=> Tetrahydrofolate + L-Serine (R00945, EC 2.1.2.1). Catalysed by glycine hydroxymethyltransferase: glyA (H045_17115), H045_18615.
* L-Serine => Pyruvate. L-Serine <=> Pyruvate + Ammonia (R00220, EC 4.3.1.17, 4.3.1.19). Catalysed by L-serine dehydratase: H045_02130, H045_18715; threonine dehydratase: H045_19505.
* 2-Oxoglutarate <=> L-Glutamate. L-Alanine + 2-Oxoglutarate <=> Pyruvate + L-Glutamate (R00258, EC 2.6.1.2). Catalysed by alanine-synthesizing transaminase: H045_05025.
* (S)-1-Pyrroline-5-carboxylate => L-Proline. L-Proline + NAD+ <=> (S)-1-Pyrroline-5-carboxylate + NADH + H+ (R01248, EC 1.5.1.2). Catalysed by pyrroline-5-carboxylate reductase: H045_19245.
* O-Phospho-L-serine => L-Cysteine. O-Phospho-L-serine + Hydrogen sulfide <=> L-Cysteine + Orthophosphate (R07274, EC 2.5.1.47). Catalysed by cysteine synthase: H045_02025, H045_04215, H045_14020.
* L-Phenylalanine => L-Tyrosine. Tetrahydrobiopterin + L-Phenylalanine + Oxygen <=> Dihydrobiopterin + L-Tyrosine + H2O (R01795, EC 1.14.16.1). Catalysed by phenylalanine-4-hydroxylase: phhA (H045_13220).
* O-Acetyl-L-serine => S-Sulfo-L-cysteine. O-Acetyl-L-serine + Thiosulfate <=> S-Sulfo-L-cysteine + Acetate (R03132, EC 2.5.1.144). Catalysed by S-sulfo-L-cysteine synthase (O-acetyl-L-serine-dependent): cysM (H045_13450).
* L-Histidinol => L-Histidine. L-Histidinol + 2 NAD+ + H2O <=> L-Histidine + 2 NADH + 2 H+ (R01158, EC 1.1.1.23). Catalysed by histidinol dehydrogenase: hisD.
* L-Leucine <=> 4-Methyl-2-oxopentanoate. L-Leucine + 2-Oxoglutarate <=> 4-Methyl-2-oxopentanoate + L-Glutamate (R01090, EC 2.6.1.42). Catalysed by branched-chain amino acid aminotransferase: H045_11895.

Name of this pathway: Biosynthesis of amino acids - Pseudomonas poae
KEGG pathway ppz01230
Class: Pathway map

[Modules complete in this genome]
* Valine/isoleucine biosynthesis, pyruvate => valine / 2-oxobutanoate => isoleucine (M00019)
* Serine biosynthesis, glycerate-3P => serine (M00020)
* Cysteine biosynthesis, serine => cysteine (M00021)
* Shikimate pathway, phosphoenolpyruvate + erythrose-4P => chorismate (M00022)
* Tryptophan biosynthesis, chorismate => tryptophan (M00023)
* Phenylalanine biosynthesis, chorismate => phenylpyruvate => phenylalanine (M00024)
* Histidine biosynthesis, PRPP => histidine (M00026)
* Ornithine biosynthesis, glutamate => ornithine (M00028)
* Tyrosine biosynthesis, chorismate => arogenate => tyrosine (M00040)
* Cysteine biosynthesis, homocysteine + serine => cysteine (M00338)
* Citrate cycle, first carbon oxidation, oxaloacetate => 2-oxoglutarate (M00010)
* Glycolysis, core module involving three-carbon compounds (M00002)
* PRPP biosynthesis, ribose-5P => PRPP (M00005)
* Pentose phosphate pathway, non-oxidative phase, fructose-6P => ribose-5P (M00007)
* Proline biosynthesis, glutamate => proline (M00015)
* Lysine biosynthesis, succinyl-DAP pathway, aspartate => lysine (M00016)
* Threonine biosynthesis, aspartate => homoserine => threonine (M00018)
* Isoleucine biosynthesis, threonine => 2-oxobutanoate => isoleucine (M00570)
* Leucine biosynthesis, 2-oxoisovalerate => 2-oxoisocaproate (M00432)
* Arginine biosynthesis, ornithine => arginine (M00844)
